Pyrimidine synthesis in Prevotella maculosa DSM 19339 JCM 15638
Subsystem of AGORA2 Prevotella maculosa DSM 19339 JCM 15638, a genome-scale metabolic model of Prevotella maculosa DSM 19339 JCM 15638, version 2.01. It holds 12 reactions and 17 genes.
Reactions are grouped by the subsystem they have in other AGORA2 strains.

reaction | equation | compartment | EC | gene rule | PMID
CBPS: Carbamoyl-Phosphate Synthase (Glutamine-Hydrolysing) | 2 ATP + L-glutamine + H2O + Bicarbonate → 2 ADP + Carbamoyl phosphate + L-glutamate + 2 H+ + phosphate | cytoplasm | 6.3.5.5 | H164_RS0102745 and H164_RS0102740 | -
ASPCT: aspartate carbamoyltransferase | L-aspartate + Carbamoyl phosphate → N-Carbamoyl-L-aspartate + H+ + phosphate | cytoplasm | 2.1.3.2 | H164_RS0103215 or H164_RS0103210 | -
DHORTS: Dihydroorotase | (S)-dihydroorotate + H2O ⇌ N-Carbamoyl-L-aspartate + H+ | cytoplasm | 3.5.2.3 | H164_RS0101130 | -
CTPS2: CTP Synthase (Glutamine) | ATP + L-glutamine + H2O + UTP → ADP + CTP + L-glutamate + 2 H+ + phosphate | cytoplasm | 6.3.4.2 | H164_RS0104965 | -
DHORD2: dihydoorotic acid dehydrogenase (quinone8) | (S)-dihydroorotate + Ubiquinone-8 → Orotate + Ubiquinol-8 | cytoplasm | 1.3.5.2 | H164_RS0102140 and H164_RS0102145 | -
OROTPT: Orotidine-5-phosphate pyrophosphate phosphoribosyltransferase | Orotate + 5-Phospho-alpha-D-ribose 1-diphosphate → Orotidine 5-phosphate + Diphosphate | cytoplasm | 2.4.2.10 | H164_RS0105205 | -
OMPDC: Orotidine-5-Phosphate Decarboxylase | H+ + Orotidine 5-phosphate → CO2 + UMP | cytoplasm | 4.1.1.23 | H164_RS0102500 | -
DHORD5: dihydroorotic acid (menaquinone-8) | (S)-dihydroorotate + Menaquinone 8 → Menaquinol 8 + Orotate | cytoplasm | 1.3.5.2 | H164_RS0102145 and H164_RS0102140 | -
URIK1: Uridine Kinase (ATP:Uridine) | ATP + Uridine → ADP + H+ + UMP | cytoplasm | 2.7.1.213, 2.7.1.48 | H164_RS0113205 or H164_RS0100425 | -
URIK2: uridine kinase (GTP:Uridine) | GTP + Uridine → GDP + H+ + UMP | cytoplasm | 2.7.1.48 | H164_RS0100425 or H164_RS0113205 | -
URIK3: uridine kinase (ITP:Uridine) | ITP(3-) + Uridine → H+ + IDP(3-) + UMP | cytoplasm | 2.7.1.48 | H164_RS0100425 or H164_RS0113205 | -
YUMPS: yUMP synthetase | alpha-D-Ribose 5-phosphate + uracil ⇌ H2O + Pseudouridine 5-phosphate | cytoplasm | 4.2.1.70 | (H164_RS0100550 and H164_RS0104505) or (H164_RS0101435 and H164_RS0111730 and unknown gene and H164_RS0109855 and unknown genes | -